SRR9219925.asm1 (Gibbons-Lab/2021_microbiome_course_data): Glycerophospholipid metabolism
Organism: an organism or community that the file does not name
119 reactions and 19 genes.
The model file names no subsystems; reactions are grouped by the subsystem or pathway that their identifiers have in BiGG, VMH, KEGG or MetaCyc, so a group may be only a fragment of its pathway.

- 2-Acyl-sn-glycero-3-phosphoethanolamine (n-C12:0) + ATP + Dodecanoate (n-C12:0) => AMP + Phosphatidylethanolamine (didodecanoyl, n-C12:0) + Diphosphate in the cytosol. 2-acyl-glycerophospho-ethanolamine acyltransferase (n-C12:0), encoded by k141_74_8.
- 2-Acyl-sn-glycero-3-phosphoethanolamine (n-C14:0) + ATP + Tetradecanoate (n-C14:0) => AMP + Phosphatidylethanolamine (ditetradecanoyl, n-C14:0) + Diphosphate in the cytosol. 2-acyl-glycerophospho-ethanolamine acyltransferase (n-C14:0), encoded by k141_74_8.
- 2-Acyl-sn-glycero-3-phosphoethanolamine (n-C16:0) + ATP + Hexadecanoate (n-C16:0) => AMP + Phosphatidylethanolamine (dihexadecanoyl, n-C16:0) + Diphosphate in the cytosol. 2-acyl-glycerophospho-ethanolamine acyltransferase (n-C16:0) (EC 2.3.1.40), encoded by k141_74_8.
- 2-Acyl-sn-glycero-3-phosphoethanolamine (n-C18:0) + ATP + Octadecanoate (n-C18:0) => AMP + Phosphatidylethanolamine (dioctadecanoyl, n-C18:0) + Diphosphate in the cytosol. 2-acyl-glycerophospho-ethanolamine acyltransferase (n-C18:0) (EC 2.3.1.40), encoded by k141_74_8.
- 2-Acyl-sn-glycero-3-phosphoethanolamine (n-C18:1) + ATP + Octadecenoate (n-C18:1) => AMP + Phosphatidylethanolamine (dioctadec-11-enoyl, n-C18:1) + Diphosphate in the cytosol. 2-acyl-glycerophospho-ethanolamine acyltransferase (n-C18:1), encoded by k141_74_8.
- 2-Acyl-sn-glycero-3-phosphoglycerol (n-C12:0) + ATP + Dodecanoate (n-C12:0) => AMP + Phosphatidylglycerol (didodecanoyl, n-C12:0) + Diphosphate in the cytosol. 2-acyl-glycerophospho-glycerol acyltransferase (n-C12:0), encoded by k141_74_8.
- Dodecanoyl-ACP (n-C12:0ACP) + H+ + Phosphate => Acyl carrier protein + Dodecanoly-phosphate (n-C12:0) in the cytosol. Acyl-(acyl carrier protein):phosphate acyltransferase (C12:0), encoded by k141_501_2 or k141_690_13 or (k141_501_2 and k141_690_13).
- Dodecanoly-phosphate (n-C12:0) + Glycerol 3-phosphate => 1-dodecanoyl-sn-glycerol 3-phosphate + H+ + Phosphate in the cytosol. Acyl-phosphate:glycerol-3-phosphate acyltransferase (C12:0), encoded by k141_624_34.
- 1-dodecanoyl-sn-glycerol 3-phosphate + Dodecanoyl-ACP (n-C12:0ACP) => Acyl carrier protein + 1,2-didodecanoyl-sn-glycerol 3-phosphate in the cytosol. 1-tetradecanoyl-sn-glycerol 3-phosphate O-acyltransferase (n-C12:0) (EC 2.3.1.51), encoded by k141_267_26.
- CTP + H+ + 1,2-didodecanoyl-sn-glycerol 3-phosphate => CDP-1,2-didodecanoylglycerol + Diphosphate in the cytosol. CDP-diacylglycerol synthetase (n-C12:0) (EC 2.7.7.41), encoded by k141_718_19 or k141_866_24.
- CDP-1,2-didodecanoylglycerol + Glycerol 3-phosphate => CMP + H+ + Phosphatidylglycerophosphate (didodecanoyl, n-C12:0) in the cytosol. Phosphatidylglycerol synthase (n-C12:0) (EC 2.7.8.5), encoded by k141_353_11.
- H2O + Phosphatidylglycerophosphate (didodecanoyl, n-C12:0) => Phosphatidylglycerol (didodecanoyl, n-C12:0) + Phosphate in the cytosol. Phosphatidylglycerol phosphate phosphatase (n-C14:0) (EC 3.1.3.27), encoded by k141_223_52.
- CDP-1,2-didodecanoylglycerol + L-Serine => CMP + H+ + Phosphatidylserine (didodecanoyl, n-C12:0) in the cytosol. Phosphatidylserine syntase (n-C12:0) (EC 2.7.8.8), encoded by k141_865_14.
- H+ + Phosphatidylserine (didodecanoyl, n-C12:0) => CO2 + Phosphatidylethanolamine (didodecanoyl, n-C12:0) in the cytosol. Phosphatidylserine decarboxylase (n-C12:0) (EC 4.1.1.65), encoded by k141_865_13.
- H2O + 1,2-didodecanoyl-sn-glycerol 3-phosphate => 1,2-Diacyl-sn-glycerol (didodecanoyl, n-C12:0) + Phosphate in the cytosol. Phosphatidate phosphatase (n-C12:0), encoded by k141_223_52.
- 1,2-Diacyl-sn-glycerol (didodecanoyl, n-C12:0) + ATP => ADP + H+ + 1,2-didodecanoyl-sn-glycerol 3-phosphate in the cytosol. Diacylglycerol kinase (n-C12:0), no gene assigned.
- H+ + Phosphate + Cis-tetradec-7-enoyl-[acyl-carrier protein] (n-C14:1) => Acyl carrier protein + Tetradecanoyl-phosphate (n-C14:1) in the cytosol. Acyl-(acyl carrier protein):phosphate acyltransferase (C14:1), encoded by k141_501_2 or k141_690_13 or (k141_501_2 and k141_690_13).
- Glycerol 3-phosphate + Tetradecanoyl-phosphate (n-C14:1) => 1-tetradec-7-enoyl-sn-glycerol 3-phosphate + H+ + Phosphate in the cytosol. Acyl-phosphate:glycerol-3-phosphate acyltransferase (C14:1), encoded by k141_624_34.
- 1-tetradec-7-enoyl-sn-glycerol 3-phosphate + Cis-tetradec-7-enoyl-[acyl-carrier protein] (n-C14:1) => Acyl carrier protein + 1,2-ditetradec-7-enoyl-sn-glycerol 3-phosphate in the cytosol. 1-tetradec-7-enoyl-sn-glycerol 3-phosphate O-acyltransferase (n-C14:1) (EC 2.3.1.51), no gene assigned.
- CTP + H+ + 1,2-ditetradec-7-enoyl-sn-glycerol 3-phosphate => CDP-1,2-ditetradec-7-enoylglycerol + Diphosphate in the cytosol. CDP-diacylglycerol synthetase (n-C14:1) (EC 2.7.7.41), encoded by k141_866_24.
- CDP-1,2-ditetradec-7-enoylglycerol + Glycerol 3-phosphate => CMP + H+ + Phosphatidylglycerophosphate (ditetradec-7-enoyl, n-C14:1) in the cytosol. Phosphatidylglycerol synthase (n-C14:1), encoded by k141_353_11.
- H2O + Phosphatidylglycerophosphate (ditetradec-7-enoyl, n-C14:1) => Phosphatidylglycerol (ditetradec-7-enoyl, n-C14:1) + Phosphate in the cytosol. Phosphatidylglycerol phosphate phosphatase (n-C14:1), encoded by k141_223_52.
- CDP-1,2-ditetradec-7-enoylglycerol + L-Serine => CMP + H+ + Phosphatidylserine (ditetradec-7-enoyl, n-C14:1) in the cytosol. Phosphatidylserine syntase (n-C14:1), encoded by k141_865_14.
- H+ + Phosphatidylserine (ditetradec-7-enoyl, n-C14:1) => CO2 + Phosphatidylethanolamine (ditetradec-7-enoyl, n-C14:1) in the cytosol. Phosphatidylserine decarboxylase (n-C14:1), encoded by k141_865_13.
- H2O + 1,2-ditetradec-7-enoyl-sn-glycerol 3-phosphate => 1,2-Diacyl-sn-glycerol (ditetradec-7-enoyl, n-C14:1) + Phosphate in the cytosol. Phosphatidate phosphatase (n-C14:1), encoded by k141_223_52.
- 1,2-Diacyl-sn-glycerol (ditetradec-7-enoyl, n-C14:1) + ATP => ADP + H+ + 1,2-ditetradec-7-enoyl-sn-glycerol 3-phosphate in the cytosol. Diacylglycerol kinase (n-C14:1), no gene assigned.
- H+ + Cis-hexadec-9-enoyl-[acyl-carrier protein] (n-C16:1) + Phosphate => Acyl carrier protein + Hexadecanoyl-phosphate (n-C16:1) in the cytosol. Acyl-(acyl carrier protein):phosphate acyltransferase (C16:1), encoded by k141_501_2 or k141_690_13 or (k141_501_2 and k141_690_13).
- Glycerol 3-phosphate + Hexadecanoyl-phosphate (n-C16:1) => 1-hexadec-9-enoyl-sn-glycerol 3-phosphate + H+ + Phosphate in the cytosol. Acyl-phosphate:glycerol-3-phosphate acyltransferase (C16:1), encoded by k141_624_34.
- 1-hexadec-9-enoyl-sn-glycerol 3-phosphate + Cis-hexadec-9-enoyl-[acyl-carrier protein] (n-C16:1) => Acyl carrier protein + 1,2-dihexadec-9-enoyl-sn-glycerol 3-phosphate in the cytosol. 1-hexadec-7-enoyl-sn-glycerol 3-phosphate O-acyltransferase (n-C16:1) (EC 2.3.1.51), encoded by k141_267_26.
- CTP + H+ + 1,2-dihexadec-9-enoyl-sn-glycerol 3-phosphate => CDP-1,2-dihexadec-9-enoylglycerol + Diphosphate in the cytosol. CDP-diacylglycerol synthetase (n-C16:1) (EC 2.7.7.41), encoded by k141_718_19 or k141_866_24.
- CDP-1,2-dihexadec-9-enoylglycerol + Glycerol 3-phosphate => CMP + H+ + Phosphatidylglycerophosphate (dihexadec-9-enoyl, n-C16:1) in the cytosol. Phosphatidylglycerol synthase (n-C16:1) (EC 2.7.8.5), encoded by k141_353_11.
- H2O + Phosphatidylglycerophosphate (dihexadec-9-enoyl, n-C16:1) => Phosphatidylglycerol (dihexadec-9-enoyl, n-C16:1) + Phosphate in the cytosol. Phosphatidylglycerol phosphate phosphatase (n-C16:1) (EC 3.1.3.27), encoded by k141_223_52.
- CDP-1,2-dihexadec-9-enoylglycerol + L-Serine => CMP + H+ + Phosphatidylserine (dihexadec-9-enoyl, n-C16:1) in the cytosol. Phosphatidylserine syntase (n-C16:1) (EC 2.7.8.8), encoded by k141_865_14.
- H+ + Phosphatidylserine (dihexadec-9-enoyl, n-C16:1) => CO2 + Phosphatidylethanolamine (dihexadec-9enoyl, n-C16:1) in the cytosol. Phosphatidylserine decarboxylase (n-C16:1) (EC 4.1.1.65), encoded by k141_865_13.
- H2O + 1,2-dihexadec-9-enoyl-sn-glycerol 3-phosphate => 1,2-Diacyl-sn-glycerol (dihexadec-9-enoyl, n-C16:1) + Phosphate in the cytosol. Phosphatidate phosphatase (n-C16:1), encoded by k141_223_52.
- 1,2-Diacyl-sn-glycerol (dihexadec-9-enoyl, n-C16:1) + ATP => ADP + H+ + 1,2-dihexadec-9-enoyl-sn-glycerol 3-phosphate in the cytosol. Diacylglycerol kinase (n-C16:1), no gene assigned.
- Dihydroxyacetone phosphate + H+ + NADH <=> Glycerol 3-phosphate + NAD+ in the cytosol. Glycerol 3 phosphate dehydrogenase  NAD (EC 1.1.1.8, 1.1.1.94), encoded by k141_624_35.
- Dodecanoyl-ACP (n-C12:0ACP) + Glycerol 3-phosphate => 1-dodecanoyl-sn-glycerol 3-phosphate + Acyl carrier protein in the cytosol. Glycerol-3-phosphate acyltransferase (C12:0) (EC 2.3.1.15), encoded by k141_501_2 or k141_690_13.
- Glycerol 3-phosphate + Cis-tetradec-7-enoyl-[acyl-carrier protein] (n-C14:1) => 1-tetradec-7-enoyl-sn-glycerol 3-phosphate + Acyl carrier protein in the cytosol. Glycerol-3-phosphate acyltransferase (C14:1) (EC 2.3.1.15), encoded by k141_501_2.
- Glycerol 3-phosphate + Cis-hexadec-9-enoyl-[acyl-carrier protein] (n-C16:1) => 1-hexadec-9-enoyl-sn-glycerol 3-phosphate + Acyl carrier protein in the cytosol. Glycerol-3-phosphate acyltransferase (C16:1) (EC 2.3.1.15), encoded by k141_501_2 or k141_690_13.
- CDP-1,2-ditetradecanoylglycerol + Glycerol 3-phosphate => CMP + H+ + Phosphatidylglycerophosphate (ditetradecanoyl, n-C14:0) in the cytosol. Phosphatidylglycerol synthase (n-C14:0), encoded by k141_353_11.
- H2O + Phosphatidylglycerophosphate (ditetradecanoyl, n-C14:0) => Phosphatidylglycerol (ditetradecanoyl, n-C14:0) + Phosphate in the cytosol. Phosphatidylglycerol phosphate phosphatase (n-C14:0), encoded by k141_223_52.
- CDP-1,2-dihexadecanoylglycerol + Glycerol 3-phosphate => CMP + H+ + Phosphatidylglycerophosphate (dihexadecanoyl, n-C16:0) in the cytosol. Phosphatidylglycerol synthase (n-C16:0) (EC 2.7.8.5), encoded by k141_353_11 or k141_878_59.
- H2O + Phosphatidylglycerophosphate (dihexadecanoyl, n-C16:0) => Phosphatidylglycerol (dihexadecanoyl, n-C16:0) + Phosphate in the cytosol. Phosphatidylglycerol phosphate phosphatase (n-C16:0) (EC 3.1.3.27), encoded by k141_223_52.
- 2 Phosphatidylglycerol (dihexadecanoyl, n-C16:0) <=> Cardiolipin (tetrahexadecanoyl, n-C16:0) + Glycerol in the cytosol. Cardiolipin synthase (n-C16:0), encoded by k141_353_1.
- CDP-1,2-dioctadecanoylglycerol + Glycerol 3-phosphate => CMP + H+ + Phosphatidylglycerophosphate (dioctadecanoyl, n-C18:0) in the cytosol. Phosphatidylglycerol synthase (n-C18:0) (EC 2.7.8.5), encoded by k141_353_11.
- H2O + Phosphatidylglycerophosphate (dioctadecanoyl, n-C18:0) => Phosphatidylglycerol (dioctadecanoyl, n-C18:0) + Phosphate in the cytosol. Phosphatidylglycerol phosphate phosphatase (n-C18:0) (EC 3.1.3.27), encoded by k141_223_52.
- CDP-1,2-dioctadec-11-enoylglycerol + Glycerol 3-phosphate => CMP + H+ + Phosphatidylglycerophosphate (dioctadec-11-enoyl, n-C18:1) in the cytosol. Phosphatidylglycerol synthase (n-C18:1) (EC 2.7.8.5), encoded by k141_353_11.
- H2O + Phosphatidylglycerophosphate (dioctadec-11-enoyl, n-C18:1) => Phosphatidylglycerol (dioctadec-11-enoyl, n-C18:1) + Phosphate in the cytosol. Phosphatidylglycerol phosphate phosphatase (n-C18:1) (EC 3.1.3.27), encoded by k141_223_52.
- Sn-Glycero-3-phosphocholine + H2O => Choline + Glycerol 3-phosphate + H+ in the cytosol. Glycerophosphodiester phosphodiesterase (Glycerophosphocholine) (EC 3.1.4.2, 3.1.4.46), encoded by k141_129_15.
- Glycerophosphoserine + H2O => Glycerol 3-phosphate + H+ + L-Serine in the cytosol. Glycerophosphodiester phosphodiesterase (Glycerophosphoserine) (EC 3.1.4.46), encoded by k141_129_15.
- Glycerophosphoglycerol + H2O => Glycerol 3-phosphate + Glycerol + H+ in the cytosol. Glycerophosphodiester phosphodiesterase (Glycerophosphoglycerol) (EC 3.1.4.46), encoded by k141_129_15.
- Sn-Glycero-3-phospho-1-inositol + H2O => Glycerol 3-phosphate + H+ + Myo-Inositol in the cytosol. Glycerophosphodiester phosphodiesterase (Glycerophosphoinositol) (EC 3.1.4.44), encoded by k141_129_15.
- 2-tetradec-7-enoyl-sn-glycerol 3-phosphate + H2O => Glycerol 3-phosphate + 2 H+ + Tetradecenoate (n-C14:1) in the cytosol. Lysophospholipase L2 (2-acylglycerophosphotidate, n-C14:1) (EC 3.1.1.5), no gene assigned.
- 2-Acyl-sn-glycero-3-phosphoethanolamine (n-C14:1) + ATP + Tetradecenoate (n-C14:1) => AMP + Phosphatidylethanolamine (ditetradec-7-enoyl, n-C14:1) + Diphosphate in the cytosol. 2-acyl-glycerophospho-ethanolamine acyltransferase (n-C14:1), encoded by k141_74_8.
- 2-Acyl-sn-glycero-3-phosphoglycerol (n-C14:1) + ATP + Tetradecenoate (n-C14:1) => AMP + Phosphatidylglycerol (ditetradec-7-enoyl, n-C14:1) + Diphosphate in the cytosol. 2-acyl-glycerophospho-glycerol acyltransferase (n-C14:1), encoded by k141_74_8.
- 2-hexadec-9-enoyl-sn-glycerol 3-phosphate + H2O => Glycerol 3-phosphate + 2 H+ + Hexadecenoate (n-C16:1) in the cytosol. Lysophospholipase L2 (2-acylglycerophosphotidate, n-C16:1), no gene assigned.
- 2-Acyl-sn-glycero-3-phosphoethanolamine (n-C16:1) + ATP + Hexadecenoate (n-C16:1) => AMP + Phosphatidylethanolamine (dihexadec-9enoyl, n-C16:1) + Diphosphate in the cytosol. 2-acyl-glycerophospho-ethanolamine acyltransferase (n-C16:1), encoded by k141_74_8.
- 2-Acyl-sn-glycero-3-phosphoglycerol (n-C16:1) + ATP + Hexadecenoate (n-C16:1) => AMP + Phosphatidylglycerol (dihexadec-9-enoyl, n-C16:1) + Diphosphate in the cytosol. 2-acyl-glycerophospho-glycerol acyltransferase (n-C16:1), encoded by k141_74_8.
- 2-Acyl-sn-glycero-3-phosphoethanolamine (n-C14:1) + H2O => Sn-Glycero-3-phosphoethanolamine + H+ + Tetradecenoate (n-C14:1) in the cytosol. Lysophospholipase L2 (2-acylglycerophosphoethanolamine, n-C14:1), no gene assigned.
- Sn-Glycero-3-phosphoethanolamine + H2O => Ethanolamine + Glycerol 3-phosphate + H+ in the cytosol. Glycerophosphodiester phosphodiesterase (Glycerophosphoethanolamine) (EC 3.1.4.2, 3.1.4.46), encoded by k141_129_15.
- 2-Acyl-sn-glycero-3-phosphoethanolamine (n-C16:1) + H2O => Sn-Glycero-3-phosphoethanolamine + H+ + Hexadecenoate (n-C16:1) in the cytosol. Lysophospholipase L2 (2-acylglycerophosphoethanolamine, n-C16:1), no gene assigned.
- H2O + Phosphatidylglycerophosphate (didodecanoyl, n-C12:0) => Phosphatidylglycerol (didodecanoyl, n-C12:0) + Phosphate in the periplasm. Phosphatidylglycerol phosphate phosphatase (periplasm, n-C14:0) (EC 3.1.3.27), encoded by k141_223_52.
- 2 Phosphatidylglycerol (didodecanoyl, n-C12:0) <=> Cardiolipin (tetradodecanoyl, n-C12:0) + Glycerol in the periplasm. Cardiolipin synthase (periplasmic, n-C12:0), encoded by k141_353_1 or k141_878_55.
- Cardiolipin (tetradodecanoyl, n-C12:0) + H2O => H+ + 1,2-didodecanoyl-sn-glycerol 3-phosphate + Phosphatidylglycerol (didodecanoyl, n-C12:0) in the periplasm. Cardiolipin hydrolase (periplasm, n-C12:0), no gene assigned.
- H2O + 1,2-didodecanoyl-sn-glycerol 3-phosphate => 1,2-Diacyl-sn-glycerol (didodecanoyl, n-C12:0) + Phosphate in the periplasm. Phosphatidate phosphatase (periplasmic, n-C12:0), encoded by k141_223_52.
- H2O + Phosphatidylglycerol (didodecanoyl, n-C12:0) => 2-Acyl-sn-glycero-3-phosphoglycerol (n-C12:0) + Dodecanoate (n-C12:0) + H+ in the periplasm. Phospholipase A1 (phosphatidylglycerol, n-C12:0) (periplasm), no gene assigned.
- H2O + Phosphatidylglycerol (didodecanoyl, n-C12:0) => 1-Acyl-sn-glycero-3-phosphoglycerol (n-C12:0) + Dodecanoate (n-C12:0) + H+ in the periplasm. Phospholipase A2 (phosphatidylglycerol, n-C12:0) (periplasm), no gene assigned.
- 1-Acyl-sn-glycero-3-phosphoglycerol (n-C12:0) + H2O => Dodecanoate (n-C12:0) + Glycerophosphoglycerol + H+ in the periplasm. Lysophospholipase L1 (2-acylglycerophosphoglycerol, n-C12:0) (periplasm), no gene assigned.
- 2 Phosphatidylglycerol (ditetradecanoyl, n-C14:0) <=> Cardiolipin (tetratetradecanoyl, n-C14:0) + Glycerol in the periplasm. Cardiolipin synthase (periplasmic, n-C14:0), encoded by k141_353_1 or k141_878_55.
- Cardiolipin (tetratetradecanoyl, n-C14:0) + H2O => H+ + 1,2-ditetradecanoyl-sn-glycerol 3-phosphate + Phosphatidylglycerol (ditetradecanoyl, n-C14:0) in the periplasm. Cardiolipin hydrolase (periplasm, n-C14:0), no gene assigned.
- H2O + 1,2-ditetradecanoyl-sn-glycerol 3-phosphate => 1,2-Diacyl-sn-glycerol (ditetradecanoyl, n-C14:0) + Phosphate in the periplasm. Phosphatidate phosphatase (periplasmic, n-C14:0), encoded by k141_223_52.
- 2 Phosphatidylglycerol (ditetradec-7-enoyl, n-C14:1) <=> Cardiolipin (tetratetradec-7-enoyl, n-C14:1) + Glycerol in the periplasm. Cardiolipin synthase (periplasmic, n-C14:1), encoded by k141_353_1 or k141_878_55.
- Cardiolipin (tetratetradec-7-enoyl, n-C14:1) + H2O => H+ + 1,2-ditetradec-7-enoyl-sn-glycerol 3-phosphate + Phosphatidylglycerol (ditetradec-7-enoyl, n-C14:1) in the periplasm. Cardiolipin hydrolase (periplasm, n-C14:1), no gene assigned.
- H2O + 1,2-ditetradec-7-enoyl-sn-glycerol 3-phosphate => 1,2-Diacyl-sn-glycerol (ditetradec-7-enoyl, n-C14:1) + Phosphate in the periplasm. Phosphatidate phosphatase (periplasmic, n-C14:1), encoded by k141_223_52.
- H2O + 1,2-ditetradec-7-enoyl-sn-glycerol 3-phosphate => 2-tetradec-7-enoyl-sn-glycerol 3-phosphate + Tetradecenoate (n-C14:1) in the periplasm. Phospholipase A1 (phosphatidate, n-C14:1) (periplasm) (EC 3.1.1.32), no gene assigned.
- H2O + Phosphatidylglycerol (ditetradec-7-enoyl, n-C14:1) => 2-Acyl-sn-glycero-3-phosphoglycerol (n-C14:1) + H+ + Tetradecenoate (n-C14:1) in the periplasm. Phospholipase A1 (phosphatidylglycerol, n-C14:1) (periplasm), no gene assigned.
- 2 Phosphatidylglycerol (dihexadecanoyl, n-C16:0) <=> Cardiolipin (tetrahexadecanoyl, n-C16:0) + Glycerol in the periplasm. Cardiolipin synthase (periplasmic, n-C16:0), encoded by k141_353_1 or k141_878_55.
- Cardiolipin (tetrahexadecanoyl, n-C16:0) + H2O => H+ + 1,2-dihexadecanoyl-sn-glycerol 3-phosphate + Phosphatidylglycerol (dihexadecanoyl, n-C16:0) in the periplasm. Cardiolipin hydrolase (periplasm, n-C16:0), no gene assigned.
- H2O + 1,2-dihexadecanoyl-sn-glycerol 3-phosphate => 1,2-Diacyl-sn-glycerol (dihexadecanoyl, n-C16:0) + Phosphate in the periplasm. Phosphatidate phosphatase (periplasmic, n-C16:0) (EC 3.1.3.4), encoded by k141_223_52.
- 2 Phosphatidylglycerol (dihexadec-9-enoyl, n-C16:1) <=> Cardiolipin (tetrahexadec-9-enoyl, n-C16:1) + Glycerol in the periplasm. Cardiolipin synthase (periplasmic, n-C16:1), encoded by k141_353_1 or k141_878_55.
- Cardiolipin (tetrahexadec-9-enoyl, n-C16:1) + H2O => H+ + 1,2-dihexadec-9-enoyl-sn-glycerol 3-phosphate + Phosphatidylglycerol (dihexadec-9-enoyl, n-C16:1) in the periplasm. Cardiolipin hydrolase (periplasm, n-C16:1), no gene assigned.
- H2O + 1,2-dihexadec-9-enoyl-sn-glycerol 3-phosphate => 1,2-Diacyl-sn-glycerol (dihexadec-9-enoyl, n-C16:1) + Phosphate in the periplasm. Phosphatidate phosphatase (periplasmic, n-C16:1), encoded by k141_223_52.
- H2O + 1,2-dihexadec-9-enoyl-sn-glycerol 3-phosphate => 2-hexadec-9-enoyl-sn-glycerol 3-phosphate + Hexadecenoate (n-C16:1) in the periplasm. Phospholipase A1 (phosphatidate, n-C16:1) (periplasm), no gene assigned.
- H2O + Phosphatidylglycerol (dihexadec-9-enoyl, n-C16:1) => 2-Acyl-sn-glycero-3-phosphoglycerol (n-C16:1) + H+ + Hexadecenoate (n-C16:1) in the periplasm. Phospholipase A1 (phosphatidylglycerol, n-C16:1) (periplasm), no gene assigned.
- 2 Phosphatidylglycerol (dioctadecanoyl, n-C18:0) <=> Cardiolipin (tetraoctadecanoyl, n-C18:0) + Glycerol in the periplasm. Cardiolipin synthase (periplasmic, n-C18:0), encoded by k141_353_1 or k141_878_55.
- Cardiolipin (tetraoctadecanoyl, n-C18:0) + H2O => H+ + 1,2-dioctadecanoyl-sn-glycerol 3-phosphate + Phosphatidylglycerol (dioctadecanoyl, n-C18:0) in the periplasm. Cardiolipin hydrolase (periplasm, n-C18:0), no gene assigned.
- H2O + 1,2-dioctadecanoyl-sn-glycerol 3-phosphate => 1,2-Diacyl-sn-glycerol (dioctadecanoyl, n-C18:0) + Phosphate in the periplasm. Phosphatidate phosphatase (periplasmic, n-C18:0), encoded by k141_223_52.
- 2 Phosphatidylglycerol (dioctadec-11-enoyl, n-C18:1) <=> Cardiolipin (tetraoctadec-11-enoyl, n-C18:1) + Glycerol in the periplasm. Cardiolipin synthase (periplasmic, n-C18:1), encoded by k141_353_1 or k141_878_55.
- Cardiolipin (tetraoctadec-11-enoyl, n-C18:1) + H2O => H+ + 1,2-dioctadec-11-enoyl-sn-glycerol 3-phosphate + Phosphatidylglycerol (dioctadec-11-enoyl, n-C18:1) in the periplasm. Cardiolipin hydrolase (periplasm, n-C18:1), no gene assigned.
- H2O + 1,2-dioctadec-11-enoyl-sn-glycerol 3-phosphate => 1,2-Diacyl-sn-glycerol (dioctadec-11-enoyl, n-C18:1) + Phosphate in the periplasm. Phosphatidate phosphatase (periplasmic, n-C18:1), encoded by k141_223_52.
- H2O + Phosphatidylglycerophosphate (ditetradecanoyl, n-C14:0) => Phosphatidylglycerol (ditetradecanoyl, n-C14:0) + Phosphate in the periplasm. Phosphatidylglycerol phosphate phosphatase (periplasm, n-C14:0), encoded by k141_223_52.
- H2O + Phosphatidylglycerophosphate (ditetradec-7-enoyl, n-C14:1) => Phosphatidylglycerol (ditetradec-7-enoyl, n-C14:1) + Phosphate in the periplasm. Phosphatidylglycerol phosphate phosphatase (periplasm, n-C14:1), encoded by k141_223_52.
- H2O + Phosphatidylglycerophosphate (dihexadecanoyl, n-C16:0) => Phosphatidylglycerol (dihexadecanoyl, n-C16:0) + Phosphate in the periplasm. Phosphatidylglycerol phosphate phosphatase (periplasm, n-C16:0) (EC 3.1.3.27), encoded by k141_223_52.
- H2O + Phosphatidylglycerophosphate (dihexadec-9-enoyl, n-C16:1) => Phosphatidylglycerol (dihexadec-9-enoyl, n-C16:1) + Phosphate in the periplasm. Phosphatidylglycerol phosphate phosphatase (periplasm, n-C16:1) (EC 3.1.3.27), encoded by k141_223_52.
- H2O + Phosphatidylglycerophosphate (dioctadecanoyl, n-C18:0) => Phosphatidylglycerol (dioctadecanoyl, n-C18:0) + Phosphate in the periplasm. Phosphatidylglycerol phosphate phosphatase (periplasm, n-C18:0) (EC 3.1.3.27), encoded by k141_223_52.
- H2O + Phosphatidylglycerophosphate (dioctadec-11-enoyl, n-C18:1) => Phosphatidylglycerol (dioctadec-11-enoyl, n-C18:1) + Phosphate in the periplasm. Phosphatidylglycerol phosphate phosphatase (periplasm, n-C18:1) (EC 3.1.3.27), encoded by k141_223_52.
- H2O + Phosphatidylethanolamine (didodecanoyl, n-C12:0) => 2-Acyl-sn-glycero-3-phosphoethanolamine (n-C12:0) + Dodecanoate (n-C12:0) + H+ in the periplasm. Phospholipase A1 (phosphatidylethanolamine, n-C12:0) (periplasm), no gene assigned.
- H2O + Phosphatidylethanolamine (ditetradecanoyl, n-C14:0) => 2-Acyl-sn-glycero-3-phosphoethanolamine (n-C14:0) + H+ + Tetradecanoate (n-C14:0) in the periplasm. Phospholipase A1 (phosphatidylethanolamine, n-C14:0) (periplasm), no gene assigned.
- H2O + Phosphatidylethanolamine (ditetradec-7-enoyl, n-C14:1) => 2-Acyl-sn-glycero-3-phosphoethanolamine (n-C14:1) + H+ + Tetradecenoate (n-C14:1) in the periplasm. Phospholipase A1 (phosphatidylethanolamine, n-C14:1) (periplasm), no gene assigned.
- H2O + Phosphatidylethanolamine (dihexadecanoyl, n-C16:0) => 2-Acyl-sn-glycero-3-phosphoethanolamine (n-C16:0) + H+ + Hexadecanoate (n-C16:0) in the periplasm. Phospholipase A1 (phosphatidylethanolamine, n-C16:0) (periplasm) (EC 3.1.1.32), no gene assigned.
- H2O + Phosphatidylethanolamine (dihexadec-9enoyl, n-C16:1) => 2-Acyl-sn-glycero-3-phosphoethanolamine (n-C16:1) + H+ + Hexadecenoate (n-C16:1) in the periplasm. Phospholipase A1 (phosphatidylethanolamine, n-C16:1) (periplasm), no gene assigned.
- H2O + Phosphatidylethanolamine (dioctadecanoyl, n-C18:0) => 2-Acyl-sn-glycero-3-phosphoethanolamine (n-C18:0) + H+ + Octadecanoate (n-C18:0) in the periplasm. Phospholipase A1 (phosphatidylethanolamine, n-C18:0) (periplasm) (EC 3.1.1.32), no gene assigned.
- H2O + Phosphatidylethanolamine (dioctadec-11-enoyl, n-C18:1) => 2-Acyl-sn-glycero-3-phosphoethanolamine (n-C18:1) + H+ + Octadecenoate (n-C18:1) in the periplasm. Phospholipase A1 (phosphatidylethanolamine, n-C18:1) (periplasm), no gene assigned.
- H2O + Phosphatidylethanolamine (didodecanoyl, n-C12:0) => 1-Acyl-sn-glycero-3-phosphoethanolamine (n-C12:0) + Dodecanoate (n-C12:0) + H+ in the periplasm. Phospholipase A2 (phosphatidylethanolamine, n-C12:0) (periplasm), no gene assigned.
- 1-Acyl-sn-glycero-3-phosphoethanolamine (n-C12:0) + H2O => Dodecanoate (n-C12:0) + Sn-Glycero-3-phosphoethanolamine + H+ in the periplasm. Lysophospholipase L1 (2-acylglycerophosphoethanolamine, n-C12:0) (periplasm), no gene assigned.
- 5 H+ + 3 NADH + Sulfite => 3 H2O + Hydrogen sulfide + 3 NAD+ in the cytosol. Sulfite reductase, encoded by k141_308_2 and k141_308_3 and k141_308_4.
- 1,2-Diacyl-sn-glycerol (ditetradecanoyl, n-C14:0) + ATP => ADP + H+ + 1,2-ditetradecanoyl-sn-glycerol 3-phosphate in the cytosol. Diacylglycerol kinase (n-C14:0), no gene assigned.
- CTP + H+ + 1,2-ditetradecanoyl-sn-glycerol 3-phosphate => CDP-1,2-ditetradecanoylglycerol + Diphosphate in the cytosol. CDP-diacylglycerol synthetase (n-C14:0) (EC 2.7.7.41), encoded by k141_718_19 or k141_866_24.
- H2O + 1,2-ditetradecanoyl-sn-glycerol 3-phosphate => 1,2-Diacyl-sn-glycerol (ditetradecanoyl, n-C14:0) + Phosphate in the cytosol. Phosphatidate phosphatase (n-C14:0), encoded by k141_223_52.
- 1,2-Diacyl-sn-glycerol (dihexadecanoyl, n-C16:0) + ATP => ADP + H+ + 1,2-dihexadecanoyl-sn-glycerol 3-phosphate in the cytosol. Diacylglycerol kinase (n-C16:0) (EC 2.7.1.107), no gene assigned.
- CTP + H+ + 1,2-dihexadecanoyl-sn-glycerol 3-phosphate => CDP-1,2-dihexadecanoylglycerol + Diphosphate in the cytosol. CDP-diacylglycerol synthetase (n-C16:0) (EC 2.7.7.41), encoded by k141_718_19 or k141_866_24.
- H2O + 1,2-dihexadecanoyl-sn-glycerol 3-phosphate => 1,2-Diacyl-sn-glycerol (dihexadecanoyl, n-C16:0) + Phosphate in the cytosol. Phosphatidate phosphatase (n-C16:0) (EC 3.1.3.4), encoded by k141_223_52.
- 1,2-Diacyl-sn-glycerol (dioctadecanoyl, n-C18:0) + ATP => ADP + H+ + 1,2-dioctadecanoyl-sn-glycerol 3-phosphate in the cytosol. Diacylglycerol kinase (n-C18:0), no gene assigned.
- CTP + H+ + 1,2-dioctadecanoyl-sn-glycerol 3-phosphate => CDP-1,2-dioctadecanoylglycerol + Diphosphate in the cytosol. CDP-diacylglycerol synthetase (n-C18:0) (EC 2.7.7.41), encoded by k141_718_19 or k141_866_24.
- H2O + 1,2-dioctadecanoyl-sn-glycerol 3-phosphate => 1,2-Diacyl-sn-glycerol (dioctadecanoyl, n-C18:0) + Phosphate in the cytosol. Phosphatidate phosphatase (n-C18:0), encoded by k141_223_52.
- 1,2-Diacyl-sn-glycerol (dioctadec-11-enoyl, n-C18:1) + ATP => ADP + H+ + 1,2-dioctadec-11-enoyl-sn-glycerol 3-phosphate in the cytosol. Diacylglycerol kinase (n-C18:1), no gene assigned.
- CTP + H+ + 1,2-dioctadec-11-enoyl-sn-glycerol 3-phosphate => CDP-1,2-dioctadec-11-enoylglycerol + Diphosphate in the cytosol. CDP-diacylglycerol synthetase (n-C18:1) (EC 2.7.7.41), encoded by k141_718_19 or k141_866_24.
- H2O + 1,2-dioctadec-11-enoyl-sn-glycerol 3-phosphate => 1,2-Diacyl-sn-glycerol (dioctadec-11-enoyl, n-C18:1) + Phosphate in the cytosol. Phosphatidate phosphatase (n-C18:1), encoded by k141_223_52.

Genes: k141_74_8, k141_501_2, k141_690_13, k141_267_26, k141_624_34, k141_353_1, k141_878_55, k141_718_19, k141_866_24, k141_624_35, k141_129_15, k141_223_52, k141_353_11, k141_878_59, k141_865_13, k141_865_14, k141_308_2, k141_308_3, k141_308_4